Terpenoid backbone biosynthesis in Lacticaseibacillus paracasei
Subsystem of Lactobacillus paracasei strain TK1501 (Tjmoutinho/Lactobacillus), a genome-scale metabolic model of Lacticaseibacillus paracasei. It holds 9 reactions and 10 genes.
The model file names no subsystems; reactions are grouped by the subsystem or pathway that their identifiers have in BiGG, VMH, KEGG or MetaCyc, so a group may be only a fragment of its pathway.

1. ATP:(R)-mevalonate 5-phosphotransferase, EC 2.7.1.36
   ATP + Mevalonic acid <=> ADP + H+ + 5-phosphomevalonate  (cytosol)
   Genes: 1597_._127_._peg_._1504

2. ATP:(R)-5-phosphomevalonate phosphotransferase, EC 2.7.4.2
   ATP + H+ + 5-phosphomevalonate <=> ADP + 5-diphosphomevalonate  (cytosol)
   Genes: 1597_._127_._peg_._1025

3. ATP:(R)-5-diphosphomevalonate carboxy-lyase (adding ATP; isopentenyl-diphosphate-forming), EC 4.1.1.33
   ATP + 5-diphosphomevalonate => ADP + Phosphate + CO2 + Isopentenyldiphosphate  (cytosol)
   Genes: 1597_._127_._peg_._1505

4. trans,trans-Farnesyl-diphosphate:isopentenyl-diphosphate farnesyltranstransferase, EC 2.5.1.29
   Isopentenyldiphosphate + Farnesyldiphosphate => PPi + H+ + Geranylgeranyl diphosphate  (cytosol)
   Genes: (1597_._127_._peg_._2115 or 1597_._127_._peg_._2253) or 1597_._127_._peg_._2252

5. Isopentenyl-diphosphate delta3-delta2-isomerase, EC 5.3.3.2
   Isopentenyldiphosphate <=> DMAPP  (cytosol)
   Genes: 1597_._127_._peg_._1506

6. Dimethylallyl-diphosphate:isopentenyl-diphosphate, EC 2.5.1.1
   Isopentenyldiphosphate + DMAPP => PPi + H+ + Geranyldiphosphate  (cytosol)
   Genes: 1597_._127_._peg_._1645

7. Geranyl-diphosphate:isopentenyl-diphosphate geranyltrans-transferase, EC 2.5.1.10
   Isopentenyldiphosphate + Geranyldiphosphate => PPi + H+ + Farnesyldiphosphate  (cytosol)
   Genes: 1597_._127_._peg_._1645 or 1597_._127_._peg_._1645

8. Undecaprenyl diphosphate synthase, EC 2.5.1.31
   8 Isopentenyldiphosphate + Farnesyldiphosphate <=> 8 PPi + 8 H+ + Bactoprenyl diphosphate  (cytosol)
   Genes: 1597_._127_._peg_._1589

9. (R)-Mevalonate:NAD+ oxidoreductase (CoA-acetylating), EC 1.1.1.88
   2 NAD + CoA + Mevalonic acid <=> 2 NADH + 2 H+ + HMG-CoA  (cytosol)
   Genes: 1597_._127_._peg_._1798

Genes: 1597_._127_._peg_._2115, 1597_._127_._peg_._2253, 1597_._127_._peg_._2252, 1597_._127_._peg_._1506, 1597_._127_._peg_._1505, 1597_._127_._peg_._1504, 1597_._127_._peg_._1798, 1597_._127_._peg_._1645, 1597_._127_._peg_._1025, 1597_._127_._peg_._1589